Glycerophospholipid metabolism - Trueperella pyogenes TP8
KEGG pathway tpyo00564
Organism: Trueperella pyogenes TP8 (Prokaryotes > Bacteria > Actinomycetota > Trueperella)
Projected from a reference pathway through KEGG orthologs, so not all of it need apply to this organism.
Class: Metabolism > Lipid metabolism

Reactions:
Phosphatidate => CDP-diacylglycerol. CTP + Phosphatidate <=> Diphosphate + CDP-diacylglycerol (R01799, EC 2.7.7.41). Catalysed by phosphatidate cytidylyltransferase: X956_07015.
1,2-Diacyl-sn-glycerol => Phosphatidate. ATP + 1,2-Diacyl-sn-glycerol <=> ADP + Phosphatidate (R02240, EC 2.7.1.107). Catalysed by diacylglycerol kinase (ATP): X956_05700, X956_10020.
sn-Glycero-3-phosphocholine => sn-Glycerol 3-phosphate + Choline. sn-Glycero-3-phosphocholine + H2O <=> Choline + sn-Glycerol 3-phosphate (R01030, EC 3.1.4.46). Catalysed by glycerophosphoryl diester phosphodiesterase: X956_08040, X956_02330, X956_09475.
sn-Glycerol 3-phosphate <=> Glycerone phosphate. sn-Glycerol 3-phosphate + NAD+ <=> Glycerone phosphate + NADH + H+ (R00842, EC 1.1.1.94). Catalysed by glycerol-3-phosphate dehydrogenase (NAD(P)+): X956_05070.
1-Acyl-sn-glycerol 3-phosphate => Phosphatidate. Phosphatidate + CoA <=> 1-Acyl-sn-glycerol 3-phosphate + Acyl-CoA (R02241, EC 2.3.1.51). Catalysed by 1-acyl-sn-glycerol-3-phosphate acyltransferase: X956_01370.
sn-Glycerol 3-phosphate <=> Glycerone phosphate. sn-Glycerol 3-phosphate + NADP+ <=> Glycerone phosphate + NADPH + H+ (R00844, EC 1.1.1.94). Catalysed by glycerol-3-phosphate dehydrogenase (NAD(P)+): X956_05070.
sn-Glycerol 3-phosphate <=> Glycerone phosphate. sn-Glycerol 3-phosphate + FAD <=> Glycerone phosphate + FADH2 (R00848, EC 1.1.5.3). Catalysed by glycerol-3-phosphate dehydrogenase: X956_08470; glycerol-3-phosphate dehydrogenase subunit B: X956_08475; glycerol-3-phosphate dehydrogenase subunit C: X956_08480.
sn-Glycero-3-phosphoethanolamine => Ethanolamine + sn-Glycerol 3-phosphate. sn-Glycero-3-phosphoethanolamine + H2O <=> Ethanolamine + sn-Glycerol 3-phosphate (R01470, EC 3.1.4.46). Catalysed by glycerophosphoryl diester phosphodiesterase: X956_08040, X956_02330, X956_09475.
CDP-diacylglycerol => Phosphatidylglycerophosphate. CDP-diacylglycerol + sn-Glycerol 3-phosphate <=> CMP + Phosphatidylglycerophosphate (R01801, EC 2.7.8.5). Catalysed by CDP-diacylglycerol---glycerol-3-phosphate 3-phosphatidyltransferase: X956_06810.
Phosphatidylglycerol => Cardiolipin. 2 Phosphatidylglycerol <=> Cardiolipin + Glycerol (R07390, EC 2.7.8.-). Catalysed by cardiolipin synthase A/B: X956_07590.
CDP-diacylglycerol => Phosphatidylcholine. CDP-diacylglycerol + Choline <=> CMP + Phosphatidylcholine (R05794, EC 2.7.8.24). Catalysed by phosphatidylcholine synthase: X956_00955.
